One subsystem of AGORA2 Ralstonia pickettii NBRC 102503, a genome-scale metabolic model of Ralstonia pickettii NBRC 102503, version 2.01: 10 reactions and 12 genes.

- apoprotein + Coenzyme A => acyl carrier protein + proton + adenosine 3,5-bismonophosphate(4-) in the cytosol. acyl-carrier protein synthase (EC 2.7.8.7), encoded by RP3_RS00445.
- 3-methyl-2-oxobutanoate + Water + 5,10-Methylenetetrahydrofolate => 2-Dehydropantoate + 5,6,7,8-Tetrahydrofolate in the cytosol. 3-methyl-2-oxobutanoate hydroxymethyltransferase (EC 2.1.2.11), encoded by RP3_RS09830.
- 2-Dehydropantoate + proton + Nicotinamide adenine dinucleotide phosphate - reduced <=> Nicotinamide adenine dinucleotide phosphate + (R)-Pantoate in the cytosol. 2 dehydropantoate 2 reductase (EC 1.1.1.169), encoded by RP3_RS10490 or (RP3_RS17105 or RP3_RS18470 or RP3_RS03845 or RP3_RS10965).
- beta-alanine + ATP + (R)-Pantoate => AMP + proton + (R)-Pantothenate + Diphosphate in the cytosol. pantothenate synthase (EC 6.3.2.1), encoded by RP3_RS08875.
- ATP + (R)-Pantothenate => D-4-Phosphopantothenate + ADP + proton in the cytosol. Pantothenate Kinase (EC 2.7.1.33), encoded by RP3_RS16605.
- D-4-Phosphopantothenate + ATP + L-cysteine => N-((R)-4-Phosphopantothenoyl)-L-cysteine + AMP + proton + Diphosphate in the cytosol. Phosphopantothenate-Cysteine Ligase (EC 6.3.2.-, 6.3.2.5), encoded by RP3_RS09245.
- N-((R)-4-Phosphopantothenoyl)-L-cysteine + proton => Carbon dioxide + Pantetheine 4-phosphate in the cytosol. Phosphopantothenoylcysteine Decarboxylase (EC 4.1.1.36), encoded by RP3_RS09245 and RP3_RS09245.
- ATP + proton + Pantetheine 4-phosphate => Dephospho-CoA + Diphosphate in the cytosol. Phosphopantetheine Adenylyltransferase (Ec 2.7.7.3), encoded by RP3_RS19875.
- ATP + Dephospho-CoA => ADP + Coenzyme A + proton in the cytosol. Dephospho Coenzyme A Kinase (EC 2.7.1.24), encoded by RP3_RS14825.
- D-4-Phosphopantothenate + CTP + L-cysteine => N-((R)-4-Phosphopantothenoyl)-L-cysteine + CMP + proton + Diphosphate in the cytosol. (R)-4-Phosphopantothenate:L-Cysteine Ligase Ec:6.3.2.5, encoded by RP3_RS09245.

Genes: RP3_RS00445, RP3_RS14825, RP3_RS10490, RP3_RS17105, RP3_RS18470, RP3_RS03845, RP3_RS10965, RP3_RS09830, RP3_RS08875, RP3_RS16605, RP3_RS09245, RP3_RS19875

Subsystem: CoA synthesis